# Metabolic pathways - Desulfuromonas versatilis (part 7 of 7)
KEGG pathway dve01100
Organism: Desulfuromonas versatilis (Prokaryotes > Bacteria > Thermodesulfobacteriota > Desulfuromonas)
Genes are placed on KEGG's reference pathway by orthology. The organism may not use every step.

## Further reactions
  D-Tagatose 6-phosphate <=> D-Tagatose 1,6-bisphosphate. D-Tagatose 6-phosphate + ATP <=> D-Tagatose 1,6-bisphosphate + ADP (R03236, EC 2.7.1.11). Catalysed by 6-phosphofructokinase 1: pfkA; ATP-dependent phosphofructokinase / diphosphate-dependent phosphofructokinase: pfk-2, pfk-1.
  D-Tagatose 6-phosphate <=> D-Tagatose 1,6-bisphosphate. CTP + D-Tagatose 6-phosphate <=> CDP + D-Tagatose 1,6-bisphosphate (R03237, EC 2.7.1.11). Catalysed by 6-phosphofructokinase 1: pfkA.
  D-Tagatose 6-phosphate <=> D-Tagatose 1,6-bisphosphate. UTP + D-Tagatose 6-phosphate <=> UDP + D-Tagatose 1,6-bisphosphate (R03238, EC 2.7.1.11). Catalysed by 6-phosphofructokinase 1: pfkA.
  D-Tagatose 6-phosphate <=> D-Tagatose 1,6-bisphosphate. ITP + D-Tagatose 6-phosphate <=> IDP + D-Tagatose 1,6-bisphosphate (R03239, EC 2.7.1.11). Catalysed by 6-phosphofructokinase 1: pfkA.
  myo-Inositol 4-phosphate <=> myo-Inositol. myo-Inositol 4-phosphate + H2O <=> myo-Inositol + Orthophosphate (R01186, EC 3.1.3.25). Catalysed by myo-inositol-1(or 4)-monophosphatase: hisN.
  Agmatine <=> N-Carbamoylputrescine. Agmatine + H2O <=> N-Carbamoylputrescine + Ammonia (R01416, EC 3.5.3.12). Catalysed by agmatine deiminase: aguA (DESUT3_16960).
  N-Carbamoylputrescine <=> Putrescine. N-Carbamoylputrescine + H2O <=> Putrescine + CO2 + Ammonia (R01152, EC 3.5.1.53). Catalysed by N-carbamoylputrescine amidase: aguB (DESUT3_16950).
  4-Aminobutyraldehyde <=> 4-Aminobutanoate. 4-Aminobutyraldehyde + NADP+ + H2O <=> 4-Aminobutanoate + NADPH + H+ (R01986, EC 1.2.1.3). Catalysed by aldehyde dehydrogenase (NAD+): aldA.
  4-Aminobutyraldehyde <=> 4-Aminobutanoate. 4-Aminobutyraldehyde + NAD+ + H2O <=> 4-Aminobutanoate + NADH + H+ (R02549, EC 1.2.1.3). Catalysed by aldehyde dehydrogenase (NAD+): aldA.
  5-Hydroxy-N-formylkynurenine <=> 5-Hydroxykynurenine. 5-Hydroxy-N-formylkynurenine + H2O <=> 5-Hydroxykynurenine + Formate (R04911, EC 3.5.1.9). Catalysed by arylformamidase: DESUT3_39530.
  3,4-Dihydroxymandelaldehyde <=> 3,4-Dihydroxyphenylethyleneglycol. 3,4-Dihydroxyphenylethyleneglycol + NAD+ <=> 3,4-Dihydroxymandelaldehyde + NADH + H+ (R04880, EC 1.1.1.1). Catalysed by alcohol dehydrogenase: DESUT3_15190.
  Creatinine <=> Creatine. Creatinine + H2O <=> Creatine (R01884, EC 3.5.2.10). Catalysed by creatinine amidohydrolase: DESUT3_20480.
  Creatinine <=> N-Methylhydantoin. Creatinine + H2O <=> N-Methylhydantoin + Ammonia (R02922, EC 3.5.4.21). Catalysed by cytosine/creatinine deaminase: DESUT3_05150.
  N-Methylhydantoin <=> N-Carbamoylsarcosine. ATP + N-Methylhydantoin + 2 H2O <=> ADP + Orthophosphate + N-Carbamoylsarcosine (R03187, EC 3.5.2.14). Catalysed by N-methylhydantoinase A: hyuA (DESUT3_01540); N-methylhydantoinase B: hyuB (DESUT3_01550).
  L-Glutamate 5-semialdehyde <=> L-Glutamate. L-Glutamate 5-semialdehyde + NAD+ + H2O <=> L-Glutamate + NADH + H+ (R00245, EC 1.2.1.88). Catalysed by 1-pyrroline-5-carboxylate dehydrogenase: pruA.
  3'-Phosphoadenylyl sulfate <=> Adenylyl sulfate. 3'-Phosphoadenylyl sulfate + H2O <=> Adenylyl sulfate + Orthophosphate (R00508, EC 3.1.3.7). Catalysed by bifunctional oligoribonuclease and PAP phosphatase NrnA: DESUT3_18990.
  sn-Glycerol 3-phosphate <=> Glycerone phosphate. sn-Glycerol 3-phosphate + NAD+ <=> Glycerone phosphate + NADH + H+ (R00842, EC 1.1.1.94). Catalysed by glycerol-3-phosphate dehydrogenase (NAD(P)+): gpsA (DESUT3_00030).
  sn-Glycerol 3-phosphate <=> Glycerone phosphate. sn-Glycerol 3-phosphate + NADP+ <=> Glycerone phosphate + NADPH + H+ (R00844, EC 1.1.1.94). Catalysed by glycerol-3-phosphate dehydrogenase (NAD(P)+): gpsA.
  sn-Glycerol 3-phosphate <=> Glycerol. ATP + Glycerol <=> ADP + sn-Glycerol 3-phosphate (R00847, EC 2.7.1.30). Catalysed by glycerol kinase: glpK (DESUT3_30150).
  sn-Glycerol 3-phosphate <=> Glycerone phosphate. sn-Glycerol 3-phosphate + FAD <=> Glycerone phosphate + FADH2 (R00848, EC 1.1.5.3). Catalysed by glycerol-3-phosphate dehydrogenase: glpA (DESUT3_04650).
  sn-Glycerol 3-phosphate <=> 1-Acyl-sn-glycerol 3-phosphate. Acyl phosphate + sn-Glycerol 3-phosphate <=> 1-Acyl-sn-glycerol 3-phosphate + Orthophosphate (R12241, EC 2.3.1.275). Catalysed by acyl phosphate:glycerol-3-phosphate acyltransferase: plsY (DESUT3_06030).
  1-Organyl-2-lyso-sn-glycero-3-phosphocholine <=> 1-Radyl-2-acyl-sn-glycero-3-phosphocholine. 1-Radyl-2-acyl-sn-glycero-3-phosphocholine + H2O <=> 1-Organyl-2-lyso-sn-glycero-3-phosphocholine + Carboxylate (R07387, EC 3.1.1.4). Catalysed by phospholipase A1/A2: DESUT3_16870.
  1,2-Diacyl-sn-glycerol <=> Phosphatidate. ATP + 1,2-Diacyl-sn-glycerol <=> ADP + Phosphatidate (R02240, EC 2.7.1.107). Catalysed by diacylglycerol kinase (ATP): DESUT3_22890.
  Pectate <=> 4-(4-Deoxy-alpha-D-gluc-4-enuronosyl)-D-galacturonate. Pectate <=> 4-(4-Deoxy-alpha-D-gluc-4-enuronosyl)-D-galacturonate + Pectate (R02361, EC 4.2.2.2). Catalysed by pectate lyase: DESUT3_26440.
  4-Deoxy-L-threo-hex-4-enopyranuronate <=> 5-Dehydro-4-deoxy-D-glucuronate (R13196, EC 4.2.99.25). Catalysed by unsaturated pyranuronate lyase: DESUT3_32180.
  Phosphatidylethanolamine <=> Phosphatidate. Phosphatidylethanolamine + H2O <=> Ethanolamine + Phosphatidate (R02051, EC 3.1.4.4). Catalysed by phospholipase D1/2: DESUT3_13500.
  CDP-diacylglycerol <=> Phosphatidylglycerophosphate. CDP-diacylglycerol + sn-Glycerol 3-phosphate <=> CMP + Phosphatidylglycerophosphate (R01801, EC 2.7.8.5). Catalysed by CDP-diacylglycerol---glycerol-3-phosphate 3-phosphatidyltransferase: pgsA (DESUT3_19410).
  Phosphatidylglycerophosphate <=> Phosphatidylglycerol. Phosphatidylglycerophosphate + H2O <=> Phosphatidylglycerol + Orthophosphate (R02029, EC 3.1.3.27). Catalysed by phosphatidylglycerophosphatase A: pgpA (DESUT3_32320).
  CDP-diacylglycerol + Phosphatidylglycerol <=> Cardiolipin. Phosphatidylglycerol + CDP-diacylglycerol <=> Cardiolipin + CMP (R02030, EC 2.7.8.41). Catalysed by cardiolipin synthase (CMP-forming): DESUT3_22220.
  Cardiolipin <=> Phosphatidylglycerol. 2 Phosphatidylglycerol <=> Cardiolipin + Glycerol (R07390, EC 2.7.8.-). Catalysed by cardiolipin synthase A/B: cls-2 (DESUT3_00740).
  D-Glucose 6-phosphate <=> D-Glucose. ATP + D-Glucose <=> ADP + D-Glucose 6-phosphate (R00299, EC 2.7.1.2). Catalysed by glucokinase: DESUT3_18720.
  D-Glucose 6-phosphate <=> D-Fructose 6-phosphate (R00771, EC 5.3.1.9). Catalysed by glucose-6-phosphate isomerase: pgi.
  Cys-Gly <=> Glycine + L-Cysteine. Cys-Gly + H2O <=> L-Cysteine + Glycine (R00899, EC 3.4.11.1, 3.4.11.2). Catalysed by leucyl aminopeptidase: pepA (DESUT3_04640); aminopeptidase N: pepN (DESUT3_05400).
  Glutathione <=> R-S-Glutathione. RX + Glutathione <=> Halide + R-S-Glutathione (R03522, EC 2.5.1.18). Catalysed by glutathione S-transferase: gst3 (DESUT3_29720).
  R-S-Cysteinylglycine <=> S-Substituted L-cysteine. R-S-Cysteinylglycine + H2O <=> S-Substituted L-cysteine + Glycine (R04951, EC 3.4.11.1, 3.4.11.2). Catalysed by leucyl aminopeptidase: pepA; aminopeptidase N: pepN.
  Nitroalkane <=> Nitrite. Ethylnitronate + Oxygen + Reduced FMN <=> Acetaldehyde + Nitrite + FMN + H2O (R00025, EC 1.13.12.16). Catalysed by nitronate monooxygenase: DESUT3_31740.
  L-Asparagine <=> L-Aspartate. L-Asparagine + H2O <=> L-Aspartate + Ammonia (R00485, EC 3.5.1.1). Catalysed by L-asparaginase: aspG (DESUT3_06990).
  L-Asparagine <=> L-Aspartate. ATP + L-Aspartate + L-Glutamine + H2O <=> AMP + Diphosphate + L-Asparagine + L-Glutamate (R00578, EC 6.3.5.4). Catalysed by asparagine synthase (glutamine-hydrolysing): DESUT3_28630.
  ITP <=> IMP. ITP + H2O <=> IMP + Diphosphate (R00720, EC 3.6.1.66). Catalysed by XTP/dITP diphosphohydrolase: DESUT3_26530; nucleoside triphosphate diphosphatase: mazG.
  ITP <=> IDP. ATP + IDP <=> ADP + ITP (R00722, EC 2.7.4.6). Catalysed by nucleoside-diphosphate kinase: ndk.
  Ethanol <=> Acetaldehyde. Ethanol + NAD+ <=> Acetaldehyde + NADH + H+ (R00754, EC 1.1.1.1). Catalysed by alcohol dehydrogenase: DESUT3_15190.
  D-Sorbitol <=> D-Fructose. D-Sorbitol + NAD+ <=> D-Fructose + NADH + H+ (R00875, EC 1.1.1.14). Catalysed by L-iditol 2-dehydrogenase: DESUT3_33910, DESUT3_33920.
  ADP-ribose <=> D-Ribose 5-phosphate. ADP-ribose + H2O <=> AMP + D-Ribose 5-phosphate (R01054, EC 3.6.1.13, 3.6.1.-). Catalysed by ADP-ribose diphosphatase: nudF (DESUT3_34180).
  O-Acetyl-L-homoserine <=> L-Homocysteine. O-Acetyl-L-homoserine + Hydrogen sulfide <=> L-Homocysteine + Acetate (R01287, EC 2.5.1.49). Catalysed by O-acetylhomoserine (thiol)-lyase: DESUT3_13120, metY-1, metY-2.
  Acyl-[acyl-carrier protein] <=> trans-2,3-Dehydroacyl-[acyl-carrier protein]. Acyl-[acyl-carrier protein] + NADP+ <=> trans-2,3-Dehydroacyl-[acyl-carrier protein] + NADPH + H+ (R01404, EC 1.3.1.10). Catalysed by enoyl-[acyl-carrier protein] reductase I: DESUT3_15600.
  5-Methylcytosine <=> Thymine. 5-Methylcytosine + H2O <=> Thymine + Ammonia (R01411, EC 3.5.4.1). Catalysed by cytosine/creatinine deaminase: DESUT3_05150.
  Cob(I)alamin <=> Cobamide coenzyme. ATP + Cob(I)alamin <=> Triphosphate + Cobamide coenzyme (R01492, EC 2.5.1.17). Catalysed by cob(I)alamin adenosyltransferase: DESUT3_05010, DESUT3_07990.
  Deoxycytidine <=> dCMP. dCMP + H2O <=> Deoxycytidine + Orthophosphate (R01664, EC 3.1.3.5). Catalysed by 5'-nucleotidase: DESUT3_15510; 5'/3'-nucleotidase: surE.
  Butanoic acid <=> Butanoyl-CoA. Butanoyl-CoA + Acetate <=> Butanoic acid + Acetyl-CoA (R01179, EC 2.8.3.8). Catalysed by acetate CoA/acetoacetate CoA-transferase alpha subunit: atoD.1.
  (R)-S-Lactoylglutathione <=> (R)-Lactate. (R)-S-Lactoylglutathione + H2O <=> Glutathione + (R)-Lactate (R01736, EC 3.1.2.6). Catalysed by hydroxyacylglutathione hydrolase: ycbL_2 (DESUT3_26150).
  O-Acetyl-L-homoserine <=> L-Homoserine. Acetyl-CoA + L-Homoserine <=> CoA + O-Acetyl-L-homoserine (R01776, EC 2.3.1.31). Catalysed by homoserine O-acetyltransferase/O-succinyltransferase: metX.
  O-Acetyl-L-homoserine <=> L-Homocysteine. O-Acetyl-L-homoserine + Thiosulfate + Thioredoxin + H+ <=> L-Homocysteine + Sulfite + Thioredoxin disulfide + Acetate (R02026). Catalysed by cystathionine gamma-synthase: DESUT3_35880; O-acetylhomoserine (thiol)-lyase: DESUT3_13120, metY-1, metY-2.
  Imidazole-4-acetaldehyde <=> Imidazole-4-acetate. Imidazole-4-acetaldehyde + NAD+ + H2O <=> Imidazole-4-acetate + NADH + H+ (R04065, EC 1.2.1.3). Catalysed by aldehyde dehydrogenase (NAD+): aldA.
  Arachidonate <=> Phosphatidylcholine. Phosphatidylcholine + H2O <=> 1-Acyl-sn-glycero-3-phosphocholine + Arachidonate (R01317, EC 3.1.1.4). Catalysed by phospholipase A1/A2: DESUT3_16870.
  Nicotinamide-beta-riboside <=> Nicotinamide. Nicotinamide-beta-riboside + Orthophosphate <=> Nicotinamide + alpha-D-Ribose 1-phosphate (R02294, EC 2.4.2.1). Catalysed by purine-nucleoside phosphorylase: deoD.
  Nicotinamide-beta-riboside <=> Nicotinamide D-ribonucleotide. Nicotinamide D-ribonucleotide + H2O <=> Nicotinamide-beta-riboside + Orthophosphate (R02323, EC 3.1.3.5). Catalysed by 5'-nucleotidase: DESUT3_15510; 5'/3'-nucleotidase: surE.
  Nicotinamide D-ribonucleotide <=> NAD+. NAD+ + H2O <=> AMP + Nicotinamide D-ribonucleotide (R00103, EC 3.6.1.22, 3.6.1.9). Catalysed by NAD+ diphosphatase: nudC; nucleoside triphosphate diphosphatase: mazG.
  Nicotinamide D-ribonucleotide <=> NAD+. ATP + Nicotinamide D-ribonucleotide <=> Diphosphate + NAD+ (R00137, EC 2.7.7.18). Catalysed by nicotinate-nucleotide adenylyltransferase: nadD.
  Deoxyuridine <=> dUMP. dUMP + H2O <=> Deoxyuridine + Orthophosphate (R02102, EC 3.1.3.5). Catalysed by 5'-nucleotidase: DESUT3_15510; 5'/3'-nucleotidase: surE.
  Deoxyuridine <=> Uracil. Deoxyuridine + Orthophosphate <=> Uracil + 2-Deoxy-D-ribose 1-phosphate (R02484, EC 2.4.2.1). Catalysed by purine-nucleoside phosphorylase: deoD.
  (R)-S-Lactoylglutathione <=> Methylglyoxal. (R)-S-Lactoylglutathione <=> Glutathione + Methylglyoxal (R02530, EC 4.4.1.5). Catalysed by lactoylglutathione lyase: gloA (DESUT3_38470).
  beta-D-Fructose 6-phosphate <=> alpha-D-Glucose 6-phosphate. alpha-D-Glucose 6-phosphate <=> beta-D-Fructose 6-phosphate (R02740, EC 5.3.1.9). Catalysed by glucose-6-phosphate isomerase: pgi.
  2-Deoxy-D-ribose 1-phosphate <=> 2-Deoxy-D-ribose 5-phosphate (R02749, EC 5.4.2.7). Catalysed by phosphopentomutase: deoB.
  2-Deoxy-D-ribose 5-phosphate <=> D-Glyceraldehyde 3-phosphate. 2-Deoxy-D-ribose 5-phosphate <=> D-Glyceraldehyde 3-phosphate + Acetaldehyde (R01066, EC 4.1.2.4). Catalysed by deoxyribose-phosphate aldolase: deoC (DESUT3_14610).
  3-Oxoacyl-[acyl-carrier protein] <=> (3R)-3-Hydroxyacyl-[acyl-carrier protein]. (3R)-3-Hydroxyacyl-[acyl-carrier protein] + NADP+ <=> 3-Oxoacyl-[acyl-carrier protein] + NADPH + H+ (R02767, EC 1.1.1.100). Catalysed by 3-oxoacyl-[acyl-carrier protein] reductase: fabG, fabG-2, DESUT3_37450.
  (3R)-3-Hydroxyacyl-[acyl-carrier protein] <=> trans-2,3-Dehydroacyl-[acyl-carrier protein]. (3R)-3-Hydroxyacyl-[acyl-carrier protein] <=> trans-2,3-Dehydroacyl-[acyl-carrier protein] + H2O (R10208, EC 4.2.1.59). Catalysed by 3-hydroxyacyl-[acyl-carrier-protein] dehydratase: DESUT3_02590, fabZ.
  UDP-N-acetylmuramoyl-L-alanine <=> UDP-N-acetylmuramoyl-L-alanyl-D-glutamate. ATP + UDP-N-acetylmuramoyl-L-alanine + D-Glutamate <=> ADP + Orthophosphate + UDP-N-acetylmuramoyl-L-alanyl-D-glutamate (R02783, EC 6.3.2.9). Catalysed by UDP-N-acetylmuramoylalanine--D-glutamate ligase: murD (DESUT3_10290).
  UDP-N-acetylmuramoyl-L-alanyl-gamma-D-glutamyl-L-lysine <=> UDPMurNAc(oyl-L-Ala-D-gamma-Glu-L-Lys-D-Ala-D-Ala). ATP + UDP-N-acetylmuramoyl-L-alanyl-gamma-D-glutamyl-L-lysine + D-Alanyl-D-alanine <=> ADP + Orthophosphate + UDPMurNAc(oyl-L-Ala-D-gamma-Glu-L-Lys-D-Ala-D-Ala) (R04573, EC 6.3.2.10). Catalysed by UDP-N-acetylmuramoyl-tripeptide--D-alanyl-D-alanine ligase: murF.
  UDPMurNAc(oyl-L-Ala-D-gamma-Glu-L-Lys-D-Ala-D-Ala) <=> MurAc(oyl-L-Ala-D-gamma-Glu-L-Lys-D-Ala-D-Ala)-diphospho-undecaprenol. UDPMurNAc(oyl-L-Ala-D-gamma-Glu-L-Lys-D-Ala-D-Ala) + di-trans,poly-cis-Undecaprenyl phosphate <=> UMP + MurAc(oyl-L-Ala-D-gamma-Glu-L-Lys-D-Ala-D-Ala)-diphospho-undecaprenol (R05629, EC 2.7.8.13). Catalysed by phospho-N-acetylmuramoyl-pentapeptide-transferase: mraY.
  MurAc(oyl-L-Ala-D-gamma-Glu-L-Lys-D-Ala-D-Ala)-diphospho-undecaprenol <=> Undecaprenyl-diphospho-N-acetylmuramoyl-(N-acetylglucosamine)-L-alanyl-gamma-D-glutamyl-L-lysyl-D-alanyl-D-alanine. MurAc(oyl-L-Ala-D-gamma-Glu-L-Lys-D-Ala-D-Ala)-diphospho-undecaprenol + UDP-N-acetyl-alpha-D-glucosamine <=> Undecaprenyl-diphospho-N-acetylmuramoyl-(N-acetylglucosamine)-L-alanyl-gamma-D-glutamyl-L-lysyl-D-alanyl-D-alanine + UDP (R05662, EC 2.4.1.227). Catalysed by UDP-N-acetylglucosamine--N-acetylmuramyl-(pentapeptide) pyrophosphoryl-undecaprenol N-acetylglucosamine transferase: murG.
  XTP <=> Xanthosine 5'-phosphate. XTP + H2O <=> Xanthosine 5'-phosphate + Diphosphate (R02720, EC 3.6.1.66). Catalysed by XTP/dITP diphosphohydrolase: DESUT3_26530.
  Pantetheine <=> Pantetheine 4'-phosphate. ATP + Pantetheine <=> ADP + Pantetheine 4'-phosphate (R02971, EC 2.7.1.33). Catalysed by type III pantothenate kinase: coaX.
  UDP-N-acetylmuramoyl-L-alanine <=> UDP-N-acetylmuramate. ATP + UDP-N-acetylmuramate + L-Alanine <=> ADP + Orthophosphate + UDP-N-acetylmuramoyl-L-alanine (R03193, EC 6.3.2.8). Catalysed by UDP-N-acetylmuramate--alanine ligase: murC (DESUT3_10320).
  O-Acetyl-L-homoserine <=> L-Cystathionine. O-Acetyl-L-homoserine + L-Cysteine <=> L-Cystathionine + Acetate (R03217, EC 2.5.1.48). Catalysed by cystathionine gamma-synthase: DESUT3_35880.
  4-Trimethylammoniobutanal <=> 4-Trimethylammoniobutanoate. 4-Trimethylammoniobutanal + NAD+ + H2O <=> 4-Trimethylammoniobutanoate + NADH + H+ (R03283, EC 1.2.1.3). Catalysed by aldehyde dehydrogenase (NAD+): aldA.
  2',3'-Cyclic AMP <=> 3'-AMP. 2',3'-Cyclic AMP + H2O <=> 3'-AMP (R03537, EC 3.1.4.16). Catalysed by 2',3'-cyclic-nucleotide 2'-phosphodiesterase: DESUT3_12410.
  3'-AMP <=> Adenosine. 3'-AMP + H2O <=> Adenosine + Orthophosphate (R01562, EC 3.1.3.6). Catalysed by 5'/3'-nucleotidase: surE.
  2',3'-Cyclic UMP <=> 3'-UMP. 2',3'-Cyclic UMP + H2O <=> 3'-UMP (R03538, EC 3.1.4.16). Catalysed by 2',3'-cyclic-nucleotide 2'-phosphodiesterase: DESUT3_12410.
  3'-UMP <=> Uridine. 3'-UMP + H2O <=> Uridine + Orthophosphate (R01877, EC 3.1.3.6). Catalysed by 5'/3'-nucleotidase: surE.
  Carbamate <=> Carbamoyl phosphate. ATP + Carbamate <=> ADP + Carbamoyl phosphate (R01395, EC 6.3.5.5). Catalysed by carbamoyl-phosphate synthase large subunit: carB, DESUT3_28800; carbamoyl-phosphate synthase small subunit: carA.
  D-Allose 6-phosphate <=> D-Allulose 6-phosphate (R09030, EC 5.3.1.6). Catalysed by ribose 5-phosphate isomerase B: rpiB.
  Hydrogen selenide <=> Selenophosphoric acid. ATP + Hydrogen selenide + H2O <=> AMP + Selenophosphoric acid + Orthophosphate (R03595, EC 2.7.9.3). Catalysed by selenide, water dikinase: selD (DESUT3_10460).
  Selenophosphoric acid <=> L-Selenocysteinyl-tRNA(Sec). L-Seryl-tRNA(Sec) + Selenophosphoric acid <=> L-Selenocysteinyl-tRNA(Sec) + Orthophosphate (R08219, EC 2.9.1.1). Catalysed by L-seryl-tRNA(Ser) seleniumtransferase: selA (DESUT3_10480).
  Linoleate <=> Phosphatidylcholine. Phosphatidylcholine + H2O <=> 1-Acyl-sn-glycero-3-phosphocholine + Linoleate (R07064, EC 3.1.1.4). Catalysed by phospholipase A1/A2: DESUT3_16870.
  Glutaminyl-tRNA <=> L-Glutamine. ATP + L-Glutamine + tRNA(Gln) <=> AMP + Diphosphate + Glutaminyl-tRNA (R03652, EC 6.1.1.18). Catalysed by glutaminyl-tRNA synthetase: glnS (DESUT3_40360).
  Phylloquinone <=> Phylloquinol. Phylloquinone + NADH + H+ <=> Phylloquinol + NAD+ (R03816, EC 1.6.5.2). Catalysed by NAD(P)H dehydrogenase (quinone): wrbA.
  Glutaminyl-tRNA <=> L-Glutamyl-tRNA(Gln). Glutaminyl-tRNA + L-Glutamate + Orthophosphate + ADP <=> L-Glutamyl-tRNA(Gln) + L-Glutamine + ATP + H2O (R03905, EC 6.3.5.7). Catalysed by aspartyl-tRNA(Asn)/glutamyl-tRNA(Gln) amidotransferase subunit A: gatA (DESUT3_07360); aspartyl-tRNA(Asn)/glutamyl-tRNA(Gln) amidotransferase subunit B: gatB (DESUT3_07350); aspartyl-tRNA(Asn)/glutamyl-tRNA(Gln) amidotransferase subunit C: gatC (DESUT3_07370).
  2',3'-Cyclic CMP <=> 3'-CMP. 2',3'-Cyclic CMP + H2O <=> 3'-CMP (R03929, EC 3.1.4.16). Catalysed by 2',3'-cyclic-nucleotide 2'-phosphodiesterase: DESUT3_12410.
  3'-CMP <=> Cytidine. 3'-CMP + H2O <=> Cytidine + Orthophosphate (R02370, EC 3.1.3.6). Catalysed by 5'/3'-nucleotidase: surE.
  3-Hydroxyisovaleryl-CoA <=> 3-Methylcrotonyl-CoA. 3-Hydroxyisovaleryl-CoA <=> 3-Methylcrotonyl-CoA + H2O (R04137, EC 4.2.1.17). Catalysed by 3-hydroxyacyl-CoA dehydrogenase / enoyl-CoA hydratase / 3-hydroxybutyryl-CoA epimerase: DESUT3_13470.
  (2S,3S)-3-Hydroxy-2-methylbutanoyl-CoA <=> 2-Methylacetoacetyl-CoA. (2S,3S)-3-Hydroxy-2-methylbutanoyl-CoA + NAD+ <=> 2-Methylacetoacetyl-CoA + NADH + H+ (R04203, EC 1.1.1.35). Catalysed by 3-hydroxyacyl-CoA dehydrogenase / enoyl-CoA hydratase / 3-hydroxybutyryl-CoA epimerase: DESUT3_13470.
  (2S,3S)-3-Hydroxy-2-methylbutanoyl-CoA <=> 2-Methylbut-2-enoyl-CoA. (2S,3S)-3-Hydroxy-2-methylbutanoyl-CoA <=> 2-Methylbut-2-enoyl-CoA + H2O (R04204, EC 4.2.1.17). Catalysed by 3-hydroxyacyl-CoA dehydrogenase / enoyl-CoA hydratase / 3-hydroxybutyryl-CoA epimerase: DESUT3_13470.
  2-Methylbut-2-enoyl-CoA <=> (S)-2-Methylbutanoyl-CoA. (S)-2-Methylbutanoyl-CoA + Acceptor <=> 2-Methylbut-2-enoyl-CoA + Reduced acceptor (R03172, EC 1.3.8.1). Catalysed by butyryl-CoA dehydrogenase: DESUT3_19920.
  O-1-Alk-1-enyl-2-acyl-sn-glycero-3-phosphoethanolamine <=> 2-Acyl-1-(1-alkenyl)-sn-glycero-3-phosphate. O-1-Alk-1-enyl-2-acyl-sn-glycero-3-phosphoethanolamine + H2O <=> 2-Acyl-1-(1-alkenyl)-sn-glycero-3-phosphate + Ethanolamine (R07385, EC 3.1.4.4). Catalysed by phospholipase D1/2: DESUT3_13500.
  5-Hydroxyindoleacetaldehyde <=> 5-Hydroxyindoleacetate. 5-Hydroxyindoleacetaldehyde + NAD+ + H2O <=> 5-Hydroxyindoleacetate + H+ + NADH (R04903, EC 1.2.1.3). Catalysed by aldehyde dehydrogenase (NAD+): aldA.
  L-Selenocysteine <=> L-Selenocystathionine. O-Phosphorylhomoserine + L-Selenocysteine <=> L-Selenocystathionine + Orthophosphate (R04944, EC 2.5.1.48). Catalysed by cystathionine gamma-synthase: DESUT3_35880.
  L-Selenocystathionine <=> Selenohomocysteine. L-Selenocystathionine + H2O <=> Selenohomocysteine + Ammonia + Pyruvate (R04941, EC 4.4.1.13). Catalysed by cysteine-S-conjugate beta-lyase: metC.
  Selenohomocysteine <=> L-Selenomethionine. Selenohomocysteine + 5-Methyltetrahydropteroyltri-L-glutamate <=> L-Selenomethionine + Tetrahydropteroyltri-L-glutamate (R09365, EC 2.1.1.13). Catalysed by 5-methyltetrahydrofolate--homocysteine methyltransferase: metH; methionine synthase / methylenetetrahydrofolate reductase (NADH): metF-2.
  L-Selenomethionine <=> Selenomethionyl-tRNA(Met). ATP + L-Selenomethionine + tRNA(Met) <=> AMP + Diphosphate + Selenomethionyl-tRNA(Met) (R04773, EC 6.1.1.10). Catalysed by methionyl-tRNA synthetase: metG (DESUT3_22050).
  L-Selenocysteine <=> L-Selenocystathionine. O-Succinyl-L-homoserine + L-Selenocysteine <=> L-Selenocystathionine + Succinate (R04946, EC 2.5.1.48). Catalysed by cystathionine gamma-synthase: DESUT3_35880.
  2',3'-Cyclic GMP <=> Guanosine 3'-phosphate. 2',3'-Cyclic GMP + H2O <=> Guanosine 3'-phosphate (R05135, EC 3.1.4.16). Catalysed by 2',3'-cyclic-nucleotide 2'-phosphodiesterase: DESUT3_12410.
  Guanosine 3'-phosphate <=> Guanosine. Guanosine 3'-phosphate + H2O <=> Guanosine + Orthophosphate (R02148, EC 3.1.3.6). Catalysed by 5'/3'-nucleotidase: surE.
  trans-3-Chloroacrylic acid <=> trans-3-Chloroallyl aldehyde. trans-3-Chloroallyl aldehyde + H2O <=> trans-3-Chloroacrylic acid + 2 H+ (R05237, EC 1.2.1.3). Catalysed by aldehyde dehydrogenase (NAD+): aldA.
  trans-3-Chloroallyl aldehyde <=> trans-3-Chloro-2-propene-1-ol. trans-3-Chloro-2-propene-1-ol + NAD+ <=> trans-3-Chloroallyl aldehyde + NADH + H+ (R05233, EC 1.1.1.1). Catalysed by alcohol dehydrogenase: DESUT3_15190.
  cis-3-Chloroacrylic acid <=> cis-3-Chloroallyl aldehyde. cis-3-Chloroallyl aldehyde + H2O <=> cis-3-Chloroacrylic acid + 2 H+ (R05238, EC 1.2.1.3). Catalysed by aldehyde dehydrogenase (NAD+): aldA.
  cis-3-Chloroallyl aldehyde <=> cis-3-Chloro-2-propene-1-ol. cis-3-Chloro-2-propene-1-ol + NAD+ <=> cis-3-Chloroallyl aldehyde + NADH + H+ (R05234, EC 1.1.1.1). Catalysed by alcohol dehydrogenase: DESUT3_15190.
  Chloroacetic acid <=> Chloroacetaldehyde. Chloroacetaldehyde + NAD+ + H2O <=> Chloroacetic acid + NADH + H+ (R05286, EC 1.2.1.3). Catalysed by aldehyde dehydrogenase (NAD+): aldA.
  Chloroacetic acid <=> Glycolate. Chloroacetic acid + H2O <=> Glycolate + Hydrochloric acid (R05287, EC 3.8.1.2). Catalysed by 2-haloacid dehalogenase: dhlB (DESUT3_33450).
  L-Allothreonine <=> Glycine. L-Allothreonine <=> Glycine + Acetaldehyde (R06171, EC 4.1.2.48). Catalysed by threonine aldolase: ltaE.
  1-(1-Alkenyl)-sn-glycero-3-phosphoethanolamine <=> O-1-Alk-1-enyl-2-acyl-sn-glycero-3-phosphoethanolamine. O-1-Alk-1-enyl-2-acyl-sn-glycero-3-phosphoethanolamine + H2O <=> 1-(1-Alkenyl)-sn-glycero-3-phosphoethanolamine + Carboxylate (R07379, EC 3.1.1.4). Catalysed by phospholipase A1/A2: DESUT3_16870.
  N-Acetyl-D-galactosamine <=> N-Acetyl-D-galactosamine 6-phosphate. N-Acetyl-D-galactosamine + Protein N(pi)-phospho-L-histidine <=> N-Acetyl-D-galactosamine 6-phosphate + Protein histidine (R08366, EC 2.7.1.-). Catalysed by N-acetylgalactosamine PTS system EIIB component: DESUT3_25510; N-acetylgalactosamine PTS system EIIC component: DESUT3_25500.
  (S)-2-Aminobutanoate <=> 2-Oxobutanoate. (S)-2-Aminobutanoate + 2-Oxoglutarate <=> 2-Oxobutanoate + L-Glutamate (R10991, EC 2.6.1.42). Catalysed by branched-chain amino acid aminotransferase: ilvE_1, DESUT3_13720, ilvE_2.
  (S)-2-Aminobutanoate <=> gamma-L-Glutamyl-L-2-aminobutyrate. ATP + L-Glutamate + (S)-2-Aminobutanoate <=> ADP + Orthophosphate + gamma-L-Glutamyl-L-2-aminobutyrate (R10993, EC 6.3.2.2). Catalysed by glutamate---cysteine ligase: gsh1.
  gamma-L-Glutamyl-L-2-aminobutyrate <=> Ophthalmate. ATP + gamma-L-Glutamyl-L-2-aminobutyrate + Glycine <=> ADP + Orthophosphate + Ophthalmate (R10994, EC 6.3.2.3). Catalysed by glutathione synthase: gshB.
  H. pylori KDO2-lipid IVA <=> Stearoyl-KDO2-lipid IVA. Octadecanoyl-[acyl-carrier protein] + H. pylori KDO2-lipid IVA <=> Stearoyl-KDO2-lipid IVA + Acyl-carrier protein (R12193, EC 2.3.1.-). Catalysed by Kdo2-lipid IVA lauroyltransferase/acyltransferase: DESUT3_18420.
  Acyl-[acyl-carrier protein] <=> Acyl phosphate. Acyl-[acyl-carrier protein] + Orthophosphate <=> Acyl phosphate + Acyl-carrier protein (R12240, EC 2.3.1.274). Catalysed by phosphate acyltransferase: plsX (DESUT3_18230).
  Acyl-[acyl-carrier protein] + Malonyl-[acyl-carrier protein] <=> 3-Oxoacyl-[acyl-carrier protein] + CO2 + Acyl-carrier protein (R02768, EC 2.3.1.179, 2.3.1.41). Catalysed by 3-oxoacyl-[acyl-carrier-protein] synthase I: DESUT3_01000, fabB; 3-oxoacyl-[acyl-carrier-protein] synthase II: DESUT3_02500, DESUT3_02610, DESUT3_02620, DESUT3_02700, fabF-2.

## Other genes on the map
  DESUT3_04780: cytochrome c oxidase, cbb3-type subunit I [K00404; EC 7.1.1.9]
  DESUT3_04790: hypothetical protein [K00405]
  ccoP (DESUT3_04810): c-type cytochrome [K00406]
  DESUT3_12130: cytochrome b [K00412]
  atpB (DESUT3_40010): ATP synthase subunit a [K02108]
  atpF_1 (DESUT3_00200): ATP synthase subunit b [K02109]
  atpF_2 (DESUT3_00210): ATP synthase subunit b [K02109]
  atpE_2 (DESUT3_40020): ATP synthase subunit c [K02110]
  atpA (DESUT3_00230): ATP synthase subunit alpha [K02111; EC 7.1.2.2, 7.2.2.1]
  atpD_1 (DESUT3_00250): ATP synthase subunit beta [K02112; EC 7.1.2.2, 7.2.2.1]
  atpH (DESUT3_00220): ATP synthase subunit delta [K02113]
  atpC (DESUT3_00260): ATP synthase epsilon chain [K02114]
  atpG (DESUT3_00240): ATP synthase gamma chain [K02115]
  DESUT3_17960: ATP synthase subunit A [K02117; EC 7.1.2.2, 7.2.2.1]
  DESUT3_17950: V-type ATP synthase subunit B [K02118]
  DESUT3_17980: hypothetical protein [K02119]
  atpD_2 (DESUT3_17940): V-type ATP synthase subunit D [K02120]
  atpE_1 (DESUT3_17990): V-type ATP synthase subunit E [K02121]
  DESUT3_17970: hypothetical protein [K02122]
  DESUT3_18010: V-type ATP synthase subunit I [K02123]
  DESUT3_18000: F0F1 ATP synthase subunit C [K02124]
  coxA (DESUT3_31250): cytochrome c oxidase subunit 1 [K02274; EC 7.1.1.9]
  DESUT3_03580: hypothetical protein [K02275; EC 7.1.1.9]
  DESUT3_31280: c-type cytochrome [K02275; EC 7.1.1.9]
  coxC (DESUT3_31260): cytochrome oxidase subunit III [K02276; EC 7.1.1.9]
  coxD (DESUT3_31270): cytochrome-c oxidase [K02277; EC 7.1.1.9]
  DESUT3_22670: lipopolysaccharide heptosyltransferase I [K02841; EC 2.4.99.23]
  DESUT3_22680: ADP-heptose--LPS heptosyltransferase [K02843; EC 2.4.99.24]
  waaG (DESUT3_22650): UDP-glucose--(heptosyl) LPS alpha 1,3-glucosyltransferase WaaG [K02844; EC 2.4.1.-]
  rfaP (DESUT3_22640): lipopolysaccharide core heptose(I) kinase RfaP [K02848; EC 2.7.1.235]
  ftsI (DESUT3_10250): penicillin-binding protein [K03587; EC 3.4.16.4]
  DESUT3_20120: NADH dehydrogenase [K03885; EC 1.6.5.9]
  ndh (DESUT3_39720): NADH dehydrogenase [K03885; EC 1.6.5.9]
  mrcB (DESUT3_29710): penicillin-binding protein 1B [K05365; EC 2.4.99.28, 3.4.16.4]
  mrcA (DESUT3_41170): penicillin-binding protein 1A [K05366; EC 2.4.99.28, 3.4.16.4]
  mrdA (DESUT3_14380): penicillin-binding protein 2 [K05515; EC 3.4.16.4]

## Modules complete in this genome
  Lysine biosynthesis, DAP aminotransferase pathway, aspartate => lysine (M00527)
  Valine/isoleucine biosynthesis, pyruvate => valine / 2-oxobutanoate => isoleucine (M00019)
  Cysteine biosynthesis, serine => cysteine (M00021)
  Shikimate pathway, phosphoenolpyruvate + erythrose-4P => chorismate (M00022)
  Tryptophan biosynthesis, chorismate => tryptophan (M00023)
  Ornithine biosynthesis, glutamate => ornithine (M00028)
  Adenine ribonucleotide biosynthesis, IMP => ADP,ATP (M00049)
  Guanine ribonucleotide biosynthesis, IMP => GDP,GTP (M00050)
  Pyrimidine ribonucleotide biosynthesis, UMP => UDP/UTP,CDP/CTP (M00052)
  beta-Oxidation, acyl-CoA synthesis (M00086)
  CMP-KDO biosynthesis, ribulose-5P => CMP-KDO (M00063)
  C1-unit interconversion, prokaryotes (M00140)
  Histidine degradation, histidine => N-formiminoglutamate => glutamate (M00045)
  NADH:quinone oxidoreductase, prokaryotes (M00144)
  Citrate cycle, first carbon oxidation, oxaloacetate => 2-oxoglutarate (M00010)
  Citrate cycle, second carbon oxidation, 2-oxoglutarate => oxaloacetate (M00011)
  Glycolysis, core module involving three-carbon compounds (M00002)
  Gluconeogenesis, oxaloacetate => fructose-6P (M00003)
  PRPP biosynthesis, ribose-5P => PRPP (M00005)
  Glycolysis (Embden-Meyerhof pathway), glucose => pyruvate (M00001)
  NAD biosynthesis, aspartate => quinolinate => NAD (M00115)
  Glutathione biosynthesis, glutamate => glutathione (M00118)
  Pantothenate biosynthesis, valine/L-aspartate => pantothenate (M00119)
  Pentose phosphate pathway, non-oxidative phase, fructose-6P => ribose-5P (M00007)
  Citrate cycle (TCA cycle, Krebs cycle) (M00009)
  Proline biosynthesis, glutamate => proline (M00015)
  Methionine biosynthesis, aspartate => homoserine => methionine (M00017)
  Coenzyme A biosynthesis, pantothenate => CoA (M00120)
  Cobalamin biosynthesis, cobyrinate a,c-diamide => cobalamin (M00122)
  Cytochrome c oxidase, prokaryotes (M00155)
  Glycine cleavage system (M00621)
  Dissimilatory nitrate reduction, nitrate => ammonia (M00530)
  Isoleucine biosynthesis, threonine => 2-oxobutanoate => isoleucine (M00570)
  Pimeloyl-ACP biosynthesis, BioC-BioH pathway, malonyl-ACP => pimeloyl-ACP (M00572)
  F-type ATPase, prokaryotes and chloroplasts (M00157)
  Phosphate acetyltransferase-acetate kinase pathway, acetyl-CoA => acetate (M00579)
  Leucine biosynthesis, 2-oxoisovalerate => 2-oxoisocaproate (M00432)
  Fatty acid biosynthesis, initiation (M00082)
  Fatty acid biosynthesis, elongation (M00083)
  CAM (Crassulacean acid metabolism), dark (M00168)
  Pyruvate oxidation, pyruvate => acetyl-CoA (M00307)
  Phosphatidylethanolamine (PE) biosynthesis, PA => PS => PE (M00093)
  CAM (Crassulacean acid metabolism), light (M00169)
  Nitrogen fixation, nitrogen => ammonia (M00175)
  Arginine biosynthesis, ornithine => arginine (M00844)
  dTDP-L-Rha biosynthesis, Glc-1P => dTDP-L-Rha (M00793)
  Lipoic acid biosynthesis, plants and bacteria, octanoyl-ACP => dihydrolipoyl-E2/H (M00881)
  Proline degradation, proline => glutamate (M00970)
  UDP-GlcNAc biosynthesis, prokaryotes, Fru-6P => UDP-GlcNAc (M00909)
  Menaquinone biosynthesis, futalosine pathway (M00930)
  UDP-MurNAc biosynthesis, Fru-6P => UDP-MurNAc (M00995)
  GDP-L-Fuc biosynthesis, GDP-Man => GDP-L-Fuc (M01016)
  UDP-GalNAcA biosynthesis, UDP-GlcNAc => UDP-GalNAcA (M01036)
  PreQ1 biosynthesis, GTP => 7-Aminomethyl-7-deazaguanine (M00988)
  UDP-GlcA/GalA biosynthesis, UDP-Glc => UDP-GlcA => UDP-GalA (M00999)
  GDP-D-Rha4N biosynthesis, Fru-6P => GDP-D-Rha4N (M01006)
  UDP-ManNAcA biosynthesis, UDP-GlcNAc => UDP-ManNAcA (M01014)
  GDP-Man biosynthesis, Fru-6P => GDP-Man (M01000)
